# Sulfur cycle - Neopusillimonas aestuarii
KEGG pathway pud01320
Organism: Neopusillimonas aestuarii (Prokaryotes > Bacteria > Betaproteobacteria > Neopusillimonas)
Projected from a reference pathway through KEGG orthologs, so not all of it need apply to this organism.
Only part of this genome's gene assignments is listed here.
Class: Pathway map

Sulfur is one of the six most common chemical elements CHNOPS that constitute living organisms. This map shows a biogeochemical cycle of sulfur compounds and how different microorganisms are responsible for chemical transformations under different environments including atmospheric, hydrospheric and lithospheric environments. Details of chemical reactions and responsible enzymes are shown in map00920 for Sulfur metabolism. Here chemical transformations are represented by KEGG modules, including sulfur reduction from elemental sulfur to hydrogen sulfide by sulfur-reducing bacteria and archaea, sulfide oxidation from hydrogen sulfide to elemental sulfur by sulfur-oxidizing phototrophs, sulfur oxidataion from thiosulfate to sulfate by sulfur-oxidizing chemotrophs, dissimilatory sulfate reduction by sulfate-reducing bacteria and archaea, and assimilatory sulfate reduction by both prokaryotes and eukaryotes excluding animals.

Assimilatory sulfate reduction, sulfate => H2S (module M00176, complete in this genome):
1) Sulfate => Adenylyl sulfate. ATP + Sulfate <=> Diphosphate + Adenylyl sulfate (R00529, EC 2.7.7.4). Catalysed by bifunctional enzyme CysN/CysC: cysN (G9Q38_02395); sulfate adenylyltransferase subunit 2: cysD (G9Q38_02400).
2) Adenylyl sulfate => 3'-Phosphoadenylyl sulfate. ATP + Adenylyl sulfate <=> ADP + 3'-Phosphoadenylyl sulfate (R00509, EC 2.7.1.25). Catalysed by bifunctional enzyme CysN/CysC: cysN.
3) 3'-Phosphoadenylyl sulfate => Sulfite. Thioredoxin + 3'-Phosphoadenylyl sulfate <=> Thioredoxin disulfide + Sulfite + Adenosine 3',5'-bisphosphate (R02021, EC 1.8.4.8). Catalysed by phosphoadenosine phosphosulfate reductase: G9Q38_02440.
4) Sulfite => Hydrogen sulfide. Hydrogen sulfide + 3 NADP+ + 3 H2O <=> Sulfite + 3 NADPH + 3 H+ (R00858, EC 1.8.1.2). Catalysed by sulfite reductase (NADPH) flavoprotein alpha-component: G9Q38_01025, G9Q38_02425; sulfite reductase (NADPH) hemoprotein beta-component: cysI (G9Q38_02430).

Further reactions:
Thiosulfate => Sulfate. Thiosulfate + 5 H2O + 8 Ferricytochrome c <=> 2 Sulfate + 8 Ferrocytochrome c + 10 H+ (R10151). Catalysed by sulfane dehydrogenase subunit SoxC: soxC (G9Q38_09580); S-disulfanyl-L-cysteine oxidoreductase SoxD: G9Q38_09575.

Modules complete in this genome:
Assimilatory sulfate reduction, sulfate => H2S (M00176)
